One subsystem of Serratia_liquefaciens_S38_bc38__testmultiplegenomes_RAST_fbamodel_SEED_model (TheMEMOLab/SalmonMicrobialGenomeAtlas_SMGA), a genome-scale metabolic model of Serratia liquefaciens: 4 reactions and 6 genes.
The model file names no subsystems; reactions are grouped by the subsystem or pathway that their identifiers have in BiGG, VMH, KEGG or MetaCyc, so a group may be only a fragment of its pathway.

1. dTDP-4-amino-4,6-dideoxy-D-glucose acetyltransferase, EC 2.3.1.-, 2.3.1.210
   Acetyl-CoA + dTDP-4-amino-4,6-dideoxy-D-galactose → CoA + H+ + dTDP-4-acetamido-4,6-dideoxy-D-galactose  (cytosol_0)
   Genes: Serratia_liquefaciens_S38_bc38__testmultiplegenomes.RAST.CDS.2866

2. dTDP-N-4-acetamido-4,6-dideoxy-D-galactose transferase, EC 2.4.1.-, 2.4.1.325
   dTDP-4-acetamido-4,6-dideoxy-D-galactose + Undecaprenyl-diphospho-N-acetylglucosamine-N-acetylmannosaminuronate ⇌ dTDP + Undecaprenyl-diphospho N-acetylglucosamine-N-acetylmannosaminuronate-N-acetamido-4,6-dideoxy-D-galactose  (cytosol_0)
   Genes: Serratia_liquefaciens_S38_bc38__testmultiplegenomes.RAST.CDS.2863

3. UDP N acetyl D glucosamine undecaprenyl phosphate N acetyl D glucosamine phosphotransferase, EC 2.7.8.33
   UDP-N-acetylglucosamine + Undecaprenylphosphate ⇌ UMP + Undecaprenyl diphospho N-acetyl-glucosamine  (cytosol_0)
   Genes: Serratia_liquefaciens_S38_bc38__testmultiplegenomes.RAST.CDS.1395 or Serratia_liquefaciens_S38_bc38__testmultiplegenomes.RAST.CDS.2872 or Serratia_liquefaciens_S38_bc38__testmultiplegenomes.RAST.CDS.5057

4. dTDP-4-amino-4,6-dideoxy-D-galactose:2-oxoglutarate aminotransferase, EC 2.6.1.-, 2.6.1.33, 2.6.1.59
   2-Oxoglutarate + dTDP-4-amino-4,6-dideoxy-D-galactose ⇌ L-Glutamate + dTDP-4-oxo-6-deoxy-D-glucose  (cytosol_0)
   Genes: Serratia_liquefaciens_S38_bc38__testmultiplegenomes.RAST.CDS.2865

Genes: Serratia_liquefaciens_S38_bc38__testmultiplegenomes.RAST.CDS.2866, Serratia_liquefaciens_S38_bc38__testmultiplegenomes.RAST.CDS.2863, Serratia_liquefaciens_S38_bc38__testmultiplegenomes.RAST.CDS.1395, Serratia_liquefaciens_S38_bc38__testmultiplegenomes.RAST.CDS.2872, Serratia_liquefaciens_S38_bc38__testmultiplegenomes.RAST.CDS.5057, Serratia_liquefaciens_S38_bc38__testmultiplegenomes.RAST.CDS.2865

Subsystem: enterobacterial common antigen biosynthesis